FOLATE-SYN-GS1 in an organism or community that the file does not name
Subsystem of BU (cumbof/muODE), a genome-scale metabolic model of an organism or community that the file does not name. It holds 21 reactions and 9 genes.

reaction | equation | compartment | EC | gene rule | PMID
rxn00299_c0: GTP 7,8-8,9-dihydrolase | H2O + GTP → 2 H+ + Formate + 7,8-Dihydroneopterin 3'-triphosphate | cytosol | 3.5.4.16 | CP102263_1_158 | -
rxn03419_c0: formamidopyrimidine nucleoside triphosphate amidohydrolase | H2O + Formamidopyrimidine nucleoside triphosphate ⇌ H+ + Formate + 2,5-Diaminopyrimidine nucleoside triphosphate | cytosol | 3.5.4.16 | CP102263_1_158 | -
rxn03421_c0: 2,5-Diaminopyrimidine nucleoside triphosphate mutase | 2,5-Diaminopyrimidine nucleoside triphosphate ⇌ 2,5-Diamino-6-(5'-triphosphoryl-3',4'-trihydroxy-2'-oxopentyl)- amino-4-oxopyrimidine | cytosol | 3.5.4.16 | CP102263_1_158 | -
rxn03174_c0: 2-Amino-4-hydroxy-6-(erythro-1,2,3-trihydroxypropyl) dihydropteridine triphosphate hydrolase | 2,5-Diamino-6-(5'-triphosphoryl-3',4'-trihydroxy-2'-oxopentyl)- amino-4-oxopyrimidine → H2O + 7,8-Dihydroneopterin 3'-triphosphate | cytosol | 3.5.4.16 | CP102263_1_158 | -
rxn03167_c0: 2-Amino-4-hydroxy-6-(erythro-1,2,3-trihydroxypropyl) dihydropteridine triphosphate phosphohydrolase (alkaline optimum) | 3 H2O + 7,8-Dihydroneopterin 3'-triphosphate → 2 H+ + 3 Phosphate + Dihydroneopterin | cytosol | 3.1.3.2, 3.1.3.1 | CP102263_1_1892 or CP102263_1_3600 or CP102263_1_504 or CP102263_1_821 | -
rxn02504_c0: 2-amino-4-hydroxy-6-(D-erythro-1,2,3-trihydroxypropyl)-7,8-dihydropteridine glycolaldehyde-lyase | Dihydroneopterin → Glycolaldehyde + 6-hydroxymethyl dihydropterin | cytosol | 4.1.2.25 | - | -
rxn02200_c0: 2-amino-4-hydroxy-6-hydroxymethyl-7,8-dihydropteridine:4-aminobenzoate 2-amino-4-hydroxydihydropteridine-6-methenyltransferase | ABEE + 6-hydroxymethyl dihydropterin → H2O + Dihydropteroate | cytosol | 2.5.1.15 | CP102263_1_506 | -
rxn01603_c0: 7,8-dihydropteroate:L-glutamate ligase (ADP-forming) | ATP + L-Glutamate + Dihydropteroate → H+ + ADP + Phosphate + Dihydrofolate | cytosol | 6.3.2.12 | CP102263_1_3328 | -
rxn00684_c0: 5,6,7,8-Tetrahydrofolate:NAD+ oxidoreductase | NAD + Tetrahydrofolate ⇌ H+ + NADH + Dihydrofolate | cytosol | 1.5.1.3 | CP102263_1_158 or CP102263_1_182 or CP102263_1_3721 | -
rxn00686_c0: 5,6,7,8-Tetrahydrofolate:NADP+ oxidoreductase | NADP + Tetrahydrofolate ⇌ H+ + NADPH + Dihydrofolate | cytosol | 1.5.1.3 | CP102263_1_158 or CP102263_1_182 or CP102263_1_3721 | -
rxn01601_c0: Dihydrofolate:NAD+ oxidoreductase | NAD + Dihydrofolate ⇌ H+ + NADH + Folate | cytosol | 1.5.1.3 | CP102263_1_158 or CP102263_1_182 or CP102263_1_3721 | -
rxn01602_c0: Dihydrofolate:NADP+ oxidoreductase | H+ + NADPH + Folate → NADP + Dihydrofolate | cytosol | 1.5.1.3 | CP102263_1_158 or CP102263_1_182 or CP102263_1_3721 | -
rxn12649_c0: 5,6,7,8-tetrahydrofolate:NADP+ oxidoreductase | 2 H+ + 2 NADPH + Folate → 2 NADP + Tetrahydrofolate | cytosol | 1.5.1.3 | CP102263_1_158 or CP102263_1_182 or CP102263_1_3721 | -
rxn14120_c0: 5,6,7,8-Tetrahydrofolate:NAD+ oxidoreductase | 2 H+ + 2 NADH + Folate → 2 NAD + Tetrahydrofolate | cytosol | 1.5.1.3 | CP102263_1_158 or CP102263_1_182 or CP102263_1_3721 | -
rxn00302_c0: GTP 8,9-hydrolase | H2O + GTP → H+ + Formamidopyrimidine nucleoside triphosphate | cytosol | 3.5.4.16 | CP102263_1_158 | -
rxn00743_c0: Glycerone phosphate phosphohydrolase (alkaline optimum) | H2O + Glycerone-phosphate → Phosphate + Glycerone | cytosol | 3.1.3.2, 3.1.3.1 | CP102263_1_1892 or CP102263_1_3600 or CP102263_1_504 or CP102263_1_821 | -
rxn01210_c0: 10-Formyltetrahydrofolate:L-glutamate ligase (ADP-forming) | ATP + L-Glutamate + 10-Formyltetrahydrofolate → H+ + ADP + Phosphate + 10-Formyl-THF-L-glutamate | cytosol | 6.3.2.12 | CP102263_1_3328 | -
rxn01539_c0: thiamin monophosphate phosphohydrolase | H2O + Thiamine phosphate → Phosphate + Thiamin | cytosol | 3.1.3.2, 3.1.3.1 | CP102263_1_1892 or CP102263_1_3600 or CP102263_1_504 or CP102263_1_821 | -
rxn02166_c0: 4-Nitrophenyl phosphate phosphohydrolase | H2O + 4-Nitrophenyl phosphate → Phosphate + PNP | cytosol | 3.1.3.2, 3.1.3.1 | CP102263_1_1892 or CP102263_1_3600 or CP102263_1_504 or CP102263_1_821 | -
rxn02201_c0: 2-amino-4-hydroxy-6-hydroxymethyl-7,8-dihydropteridine-diphosphate:4-aminobenzoate 2-amino-4-hydroxydihydropteridine-6-methenyltransferase | ABEE + 2-Amino-4-hydroxy-6-hydroxymethyl-7-8-dihydropteridinediphosphate → H+ + PPi + Dihydropteroate | cytosol | 2.5.1.15 | CP102263_1_506 | -
rxn25123_c0: alkaline phosphatase | H2O + ethylphosphate → Phosphate + Ethanol | cytosol | 3.1.3.2, 3.1.3.1 | CP102263_1_1892 or CP102263_1_3600 or CP102263_1_504 or CP102263_1_821 | -